One subsystem of AGORA2 Salmonella enterica subsp enterica serovar Hadar str RI 05P066, a genome-scale metabolic model of Salmonella enterica subsp enterica serovar Hadar str RI 05P066, version 2.01: 21 reactions and 31 genes.

1. 3, 4-Dihydroxyphenylethyleneglycol:NAD+ Oxidoreductase, EC 1.1.1.1
   3,4-Dihydroxymandelaldehyde + H+ + NADH <-> 3,4-Dihydroxyphenylethyleneglycol + NAD+  (cytosol)
   Genes: SEH_RS19490 or WP_000864928.1 or WP_000645183.1 or SEH_RS10625 or WP_000152563.1 or SEH_RS09750
   Rhea 31150; KEGG R04880; MetaNetX MNXR94833

2. 3-Hydroxyphenylacetate,NADH:oxygen oxidoreductase (3-hydroxylating), EC 1.14.13.3
   3-Hydroxyphenylacetate + H+ + NADH + O2 -> (3,4-dihydroxyphenyl)acetate + H2O + NAD+  (cytosol)
   Genes: SEH_RS26225
   MetaNetX MNXR15304

3. 3,4-dihydroxyphenylacetate 2,3-dioxygenase, EC 1.13.11.15
   (3,4-dihydroxyphenyl)acetate + O2 -> 5-Carboxymethyl-2-hydroxymuconate semialdehyde + H+  (cytosol)
   Genes: (WP_000516978.1 or SEH_RS26205) or (SEH_RS26205 or WP_000516978.1)
   MetaNetX MNXR56777

4. 4 carboxy 2 hydroxymuconate 6 semialdehyde dehydrogenase, EC 1.1.1.312
   5-Carboxymethyl-2-hydroxymuconate semialdehyde + H2O + NAD+ -> 5-Carboxymethyl-2-hydroxymuconate + 2 H+ + NADH  (cytosol)
   Genes: WP_000723529.1 or SEH_RS26210
   MetaNetX MNXR56603

5. 5 carboxymethyl 2 hydroxymuconate delta isomerase, EC 5.3.3.10
   5-Carboxymethyl-2-hydroxymuconate <-> 5-Carboxy-2-oxohept-3-enedioate  (cytosol)
   Genes: SEH_RS26200
   MetaNetX MNXR81415

6. 5 carboxy 2 oxohept 3 enedioate decarboxylation, EC 4.1.1.68
   5-Carboxy-2-oxohept-3-enedioate + H+ -> 2-Hydroxyhepta-2-4-dienedioate + CO2  (cytosol)
   Genes: SEH_RS26215
   MetaNetX MNXR85217

7. 2-hydroxyhepta-2,4-diene-1,7-dioate isomerase, EC 4.1.1.68
   2-Hydroxyhepta-2-4-dienedioate <-> 2-Oxohept-3-ene-1,7-dioate  (cytosol)
   Genes: WP_000679210.1 or SEH_RS26215
   MetaNetX MNXR85184

8. 2-oxo-hept-3-ene-1,7-dioate hydratase, EC 4.2.1.-
   2-Oxohept-3-ene-1,7-dioate + H2O -> 2,4-Dihydroxyhept-2-enedioate  (cytosol)
   Genes: SEH_RS26195 or WP_000884795.1
   MetaNetX MNXR83522

9. 2,4-dihydroxyhept-2-ene-1,7-dioic acid aldolase, EC 4.1.2.52
   2,4-Dihydroxyhept-2-enedioate -> Pyruvate + Succinic semialdehyde  (cytosol)
   Genes: SEH_RS26190
   MetaNetX MNXR59271

10. 4- (2-Aminoethyl)-1, 2-Benzenediol:Oxygen Oxidoreductase (Deaminating) (Flavin-Containing), EC 1.4.3.21, 1.4.3.4, 1.4.9.2, 1.4.99.4
   Dopamine + H2O + O2 -> 3,4-Dihydroxyphenylacetaldehyde + Hydrogen peroxide + Ammonium  (cytosol)
   Genes: WP_001094307.1
   Rhea 27949; KEGG R04300; MetaNetX MNXR94989

11. Gentisate:oxygen 1,2-oxidoreductase (decyclizing)
   2,5-dihydroxybenzoate + O2 <-> H+ + Maleylpyruvate  (cytosol)
   Genes: WP_001289857.1 or SEH_RS07650

12. 3-Maleylpyruvate cis-trans-isomerase
   Maleylpyruvate <-> 3-Fumarylpyruvate  (cytosol)
   Genes: WP_000969434.1 or WP_000861341.1

13. Methylamine Oxidase, EC 1.4.3.6
   H2O + methylammonium + O2 -> formaldehyde + Hydrogen peroxide + Ammonium  (cytosol)
   Genes: WP_001094307.1
   MetaNetX MNXR101406

14. prephenate dehydrogenase, EC 1.3.1.12
   NAD+ + Prephenate -> 3-(4-hydroxyphenyl)pyruvate + CO2 + NADH  (cytosol)
   Genes: SEH_RS18265
   MetaNetX MNXR4402

15. 4-Hydroxyphenylpyruvate:oxygen oxidoreductase (decarboxylating)
   2 3-(4-hydroxyphenyl)pyruvate + O2 -> 2 4-hydroxyphenylacetate + 2 CO2  (cytosol)
   Genes: WP_000815309.1

16. 4-hydroxyphenylacetate,nadh[c]:oxygen oxidoreductase (3-hydroxylating), EC 1.14.13.3
   4-hydroxyphenylacetate + H+ + NADH + O2 -> (3,4-dihydroxyphenyl)acetate + H2O + NAD+  (cytosol)
   Genes: SEH_RS26225
   MetaNetX MNXR72011

17. Tyrosine Transaminase, EC 2.6.1.1, 2.6.1.5, 2.6.1.57, 2.6.1.9
   2-Oxoglutarate + L-tyrosine <-> 3-(4-hydroxyphenyl)pyruvate + L-glutamate  (cytosol)
   Genes: (SEH_RS28230 or WP_000462653.1) or SEH_RS23435 or ((WP_000102715.1 or SEH_RS08230) and unknown gene)
   KEGG R00734; MetaNetX MNXR105000

18. PrephenateNADP+ oxidoreductase(decarboxylating), EC 1.3.1.13
   NADP+ + Prephenate -> 3-(4-hydroxyphenyl)pyruvate + CO2 + NADPH  (cytosol)
   Genes: SEH_RS18265
   MetaNetX MNXR4403

19. ATP:[protein]-L-tyrosine O-phosphotransferase (receptor-type)
   ATP + H+ + Protein tyrosine <-> Protein Tyrosine Phosphate + ADP  (cytosol)
   Genes: WP_001535771.1

20. Catechol O-Methyltransferase, EC 2.1.1.6
   S-Adenosyl-L-methionine + Tyramine -> N-methyltyraminium + S-Adenosyl-L-homocysteine + H+  (cytosol)
   Genes: SEH_RS08440
   MetaNetX MNXR7608

21. Tyramine:Oxygen Oxidoreductase (Deaminating) (Flavin-Containing) (Cytosol), EC 1.4.3.21, 1.4.3.4, 1.4.9.2, 1.4.99.4
   H2O + O2 + Tyramine -> (4-hydroxyphenyl)acetaldehyde + Hydrogen peroxide + Ammonium  (cytosol)
   Genes: WP_001094307.1
   KEGG R02382; MetaNetX MNXR104996

Genes: SEH_RS19490, WP_000864928.1, WP_000645183.1, SEH_RS10625, WP_000152563.1, SEH_RS09750, WP_000815309.1, SEH_RS26225, WP_001094307.1, WP_000723529.1, SEH_RS26210, SEH_RS26215, SEH_RS26200, SEH_RS26190, WP_000516978.1, SEH_RS26205, WP_001289857.1, SEH_RS07650, WP_000679210.1, WP_000969434.1, WP_000861341.1, SEH_RS26195, WP_000884795.1, SEH_RS18265, WP_001535771.1, SEH_RS08440, SEH_RS28230, WP_000462653.1, SEH_RS23435, WP_000102715.1, SEH_RS08230

Subsystem: Tyrosine metabolism